Pathway: Phenylalanine metabolism - Klebsiella sp. LTGPAF-6F
KEGG pathway kll00360
Organism: Klebsiella sp. LTGPAF-6F (Prokaryotes > Bacteria > Enterobacteria > Klebsiella)
Projected from a reference pathway through KEGG orthologs, so not all of it need apply to this organism.
Class: Metabolism > Amino acid metabolism

Phenylacetate degradation, phenylaxetate => acetyl-CoA/succinyl-CoA (module M00878, complete in this genome)
1. Phenylacetic acid => Phenylacetyl-CoA. ATP + Phenylacetic acid + CoA <=> AMP + Diphosphate + Phenylacetyl-CoA (R02539, EC 6.2.1.30). Catalysed by phenylacetate-CoA ligase: BJF97_13685.
2. Phenylacetyl-CoA => 2-(1,2-Epoxy-1,2-dihydrophenyl)acetyl-CoA. Phenylacetyl-CoA + Oxygen + NADPH + H+ <=> 2-(1,2-Epoxy-1,2-dihydrophenyl)acetyl-CoA + H2O + NADP+ (R09838, EC 1.14.13.149). Catalysed by ring-1,2-phenylacetyl-CoA epoxidase subunit PaaA: BJF97_13635; ring-1,2-phenylacetyl-CoA epoxidase subunit PaaB: BJF97_13640; ring-1,2-phenylacetyl-CoA epoxidase subunit PaaC: BJF97_13645; ring-1,2-phenylacetyl-CoA epoxidase subunit PaaD: BJF97_13650; ring-1,2-phenylacetyl-CoA epoxidase subunit PaaE: BJF97_13655.
3. 2-(1,2-Epoxy-1,2-dihydrophenyl)acetyl-CoA <=> 2-Oxepin-2(3H)-ylideneacetyl-CoA (R09837, EC 5.3.3.18). Catalysed by 2-(1,2-epoxy-1,2-dihydrophenyl)acetyl-CoA isomerase: BJF97_13665.
4. 2-Oxepin-2(3H)-ylideneacetyl-CoA => 3-Oxo-5,6-dehydrosuberyl-CoA semialdehyde. 2-Oxepin-2(3H)-ylideneacetyl-CoA + H2O <=> 3-Oxo-5,6-dehydrosuberyl-CoA semialdehyde (R09836, EC 3.3.2.12). Catalysed by oxepin-CoA hydrolase / 3-oxo-5,6-dehydrosuberyl-CoA semialdehyde dehydrogenase: BJF97_13630.
5. 3-Oxo-5,6-dehydrosuberyl-CoA semialdehyde => 3-Oxo-5,6-dehydrosuberyl-CoA. 3-Oxo-5,6-dehydrosuberyl-CoA semialdehyde + NADP+ + H2O <=> 3-Oxo-5,6-dehydrosuberyl-CoA + NADPH + H+ (R09820, EC 1.2.1.91). Catalysed by oxepin-CoA hydrolase / 3-oxo-5,6-dehydrosuberyl-CoA semialdehyde dehydrogenase: BJF97_13630.
6. 3-Oxo-5,6-dehydrosuberyl-CoA => 5-Carboxy-2-pentenoyl-CoA. 3-Oxo-5,6-dehydrosuberyl-CoA + CoA <=> 5-Carboxy-2-pentenoyl-CoA + Acetyl-CoA (R09839, EC 2.3.1.223). Catalysed by 3-oxo-5,6-didehydrosuberyl-CoA/3-oxoadipyl-CoA thiolase: BJF97_13680; 2-(1,2-epoxy-1,2-dihydrophenyl)acetyl-CoA isomerase: BJF97_13665.
7. 5-Carboxy-2-pentenoyl-CoA => (3S)-3-Hydroxyadipyl-CoA. 5-Carboxy-2-pentenoyl-CoA + H2O <=> (3S)-3-Hydroxyadipyl-CoA (R06942, EC 4.2.1.17). Catalysed by enoyl-CoA hydratase: BJF97_13660.
8. (3S)-3-Hydroxyadipyl-CoA => 3-Oxoadipyl-CoA. (3S)-3-Hydroxyadipyl-CoA + NAD+ <=> 3-Oxoadipyl-CoA + NADH + H+ (R06941, EC 1.1.1.157). Catalysed by 3-hydroxybutyryl-CoA dehydrogenase: BJF97_13670.
9. 3-Oxoadipyl-CoA => Succinyl-CoA. Succinyl-CoA + Acetyl-CoA <=> CoA + 3-Oxoadipyl-CoA (R00829, EC 2.3.1.174). Catalysed by 3-oxo-5,6-didehydrosuberyl-CoA/3-oxoadipyl-CoA thiolase: BJF97_13680.

Trans-cinnamate degradation, trans-cinnamate => acetyl-CoA (module M00545, complete in this genome)
1. trans-Cinnamate => cis-3-(3-Carboxyethenyl)-3,5-cyclohexadiene-1,2-diol. Reaction R06783. No gene is listed for this step.
2. cis-3-(3-Carboxyethenyl)-3,5-cyclohexadiene-1,2-diol => trans-2,3-Dihydroxycinnamate. Reaction R06785. No gene is listed for this step.
3. From the substrate of step 1: trans-Cinnamate => trans-3-Hydroxycinnamate. Reaction R06781. No gene is listed for this step.
4. trans-3-Hydroxycinnamate => trans-2,3-Dihydroxycinnamate. trans-3-Hydroxycinnamate + Oxygen + NADH + H+ <=> trans-2,3-Dihydroxycinnamate + H2O + NAD+ (R06787, EC 1.14.13.127). Catalysed by 3-(3-hydroxy-phenyl)propionate hydroxylase: mhpA (BJF97_16850).
5. trans-2,3-Dihydroxycinnamate => 2-Hydroxy-6-ketononatrienedioate. trans-2,3-Dihydroxycinnamate + Oxygen <=> 2-Hydroxy-6-ketononatrienedioate (R06788, EC 1.13.11.16). Catalysed by 2,3-dihydroxyphenylpropionate 1,2-dioxygenase: mhpB (BJF97_16845).
6. 2-Hydroxy-6-ketononatrienedioate => 2-Hydroxy-2,4-pentadienoate. 2-Hydroxy-6-ketononatrienedioate + H2O <=> 2-Hydroxy-2,4-pentadienoate + Fumarate (R06789, EC 3.7.1.14). Catalysed by 2-hydroxy-6-oxonona-2,4-dienedioate hydrolase: BJF97_16840.
7. 2-Hydroxy-2,4-pentadienoate => 4-Hydroxy-2-oxopentanoate. 2-Hydroxy-2,4-pentadienoate + H2O <=> 4-Hydroxy-2-oxopentanoate (R02601, EC 4.2.1.80). Catalysed by 2-keto-4-pentenoate hydratase: BJF97_16835.
8. 4-Hydroxy-2-oxopentanoate => Acetaldehyde. Acetaldehyde + Pyruvate <=> 4-Hydroxy-2-oxopentanoate (R00750, EC 4.1.3.39). Catalysed by 4-hydroxy 2-oxovalerate aldolase: BJF97_16825.
9. Acetaldehyde <=> Acetyl-CoA. Acetaldehyde + CoA + NAD+ <=> Acetyl-CoA + NADH + H+ (R00228, EC 1.2.1.10). Catalysed by acetaldehyde dehydrogenase: BJF97_16830.

Further reactions
- 3-(2,3-Dihydroxyphenyl)propanoate => 2-Hydroxy-6-oxonona-2,4-diene-1,9-dioate. 3-(2,3-Dihydroxyphenyl)propanoate + Oxygen <=> 2-Hydroxy-6-oxonona-2,4-diene-1,9-dioate (R04376, EC 1.13.11.16). Catalysed by 2,3-dihydroxyphenylpropionate 1,2-dioxygenase: mhpB.
- 2-Hydroxy-6-oxonona-2,4-diene-1,9-dioate => Succinate + 2-Hydroxy-2,4-pentadienoate. 2-Hydroxy-2,4-pentadienoate + Succinate <=> 2-Hydroxy-6-oxonona-2,4-diene-1,9-dioate + H2O (R02603, EC 3.7.1.14). Catalysed by 2-hydroxy-6-oxonona-2,4-dienedioate hydrolase: BJF97_16840.
- 3-(3-Hydroxyphenyl)propanoic acid => 3-(2,3-Dihydroxyphenyl)propanoate. 3-(3-Hydroxyphenyl)propanoic acid + Oxygen + NADH + H+ <=> 3-(2,3-Dihydroxyphenyl)propanoate + H2O + NAD+ (R06786, EC 1.14.13.127). Catalysed by 3-(3-hydroxy-phenyl)propionate hydroxylase: mhpA.
- Phenylacetyl-CoA => Phenylacetic acid. Phenylacetyl-CoA + H2O <=> Phenylacetic acid + CoA (R09840, EC 3.1.2.-). Catalysed by acyl-CoA thioesterase: BJF97_13675.
- Phenyllactate <=> Phenylpyruvate. Phenyllactate + NAD+ <=> Phenylpyruvate + NADH + H+ (R01370, EC 1.1.1.237). Catalysed by hydroxycarboxylate dehydrogenase B: BJF97_16700.
- Phenylpyruvate <=> L-Phenylalanine. L-Phenylalanine + 2-Oxoglutarate <=> Phenylpyruvate + L-Glutamate (R00694, EC 2.6.1.1, 2.6.1.57, 2.6.1.9). Catalysed by aspartate aminotransferase: BJF97_07620, BJF97_10715, BJF97_13020; aspartate aminotransferase: BJF97_10435; histidinol-phosphate aminotransferase: BJF97_19275; aromatic-amino-acid transaminase: BJF97_01700.
- D-Phenylalanine => Phenylpyruvate. D-Phenylalanine + H2O + Quinone <=> Phenylpyruvate + Ammonia + Hydroquinone (R01374, EC 1.4.5.1). Catalysed by D-amino-acid dehydrogenase: BJF97_17670.
- Phenylacetaldehyde <=> Phenylacetic acid. Phenylacetaldehyde + NAD+ + H2O <=> Phenylacetic acid + NADH + H+ (R02536, EC 1.2.1.39). Catalysed by phenylacetaldehyde dehydrogenase: BJF97_13425.
- 2-Phenylacetamide => Phenylacetic acid. 2-Phenylacetamide + H2O <=> Phenylacetic acid + Ammonia (R02540, EC 3.5.1.4). Catalysed by amidase: BJF97_04110, BJF97_08050, BJF97_14720.
- L-Phenylalanine => N-Acetyl-L-phenylalanine. Acetyl-CoA + L-Phenylalanine <=> CoA + N-Acetyl-L-phenylalanine (R00693, EC 2.3.1.53). Catalysed by L-phenylalanine/L-methionine N-acetyltransferase: BJF97_26960.
- L-Phenylalanine => 2-Phenylacetamide. L-Phenylalanine + Oxygen <=> 2-Phenylacetamide + CO2 (R00698, EC 1.11.1.21). Catalysed by catalase-peroxidase: BJF97_14440.
- Phenethylamine <=> Phenylacetaldehyde. Phenethylamine + Oxygen + H2O <=> Phenylacetaldehyde + Ammonia + Hydrogen peroxide (R02613, EC 1.4.3.21). Catalysed by primary-amine oxidase: tynA (BJF97_13625).
- Phenyllactate <=> Phenylpyruvate. Phenyllactate + NADP+ <=> Phenylpyruvate + NADPH + H+ (R01371, EC 1.1.1.237). Catalysed by hydroxycarboxylate dehydrogenase B: BJF97_16700.

Modules complete in this genome
- Trans-cinnamate degradation, trans-cinnamate => acetyl-CoA (M00545)
- Phenylacetate degradation, phenylaxetate => acetyl-CoA/succinyl-CoA (M00878)
